One subsystem of bin94.mdl (vicru93/Community-scale-metabolic-modelling-in-AD), a genome-scale metabolic model of an organism or community that the file does not name: 26 reactions and 34 genes.
The model file names no subsystems; reactions are grouped by the subsystem or pathway that their identifiers have in BiGG, VMH, KEGG or MetaCyc, so a group may be only a fragment of its pathway.

1. Cytosine aminohydrolase, EC 3.5.4.1
   H2O + H+ + Cytosine -> NH3 + Uracil  (cytosol)
   Genes: bin94.fa_assembly.RAST.CDS.1600_mRNA and bin94.fa_assembly.RAST.CDS.1600

2. Uridine:phosphate alpha-D-ribosyltransferase, EC 2.4.2.3, 2.4.2.2
   Phosphate + Uridine <-> Uracil + Ribose 1-phosphate  (cytosol)
   Genes: bin94.fa_assembly.RAST.CDS.262_mRNA and bin94.fa_assembly.RAST.CDS.425 and bin94.fa_assembly.RAST.CDS.262 and bin94.fa_assembly.RAST.CDS.425_mRNA

3. (S)-Dihydroorotate amidohydrolase, EC 3.5.2.3
   H2O + S-Dihydroorotate <-> H+ + N-Carbamoyl-L-aspartate  (cytosol)
   Genes: bin94.fa_assembly.RAST.CDS.133 and bin94.fa_assembly.RAST.CDS.133_mRNA

4. Cytidine-5'-monophosphate phosphohydrolase, EC 3.1.3.5, 3.1.3.91
   H2O + CMP -> Phosphate + Cytidine  (cytosol)
   Genes: (bin94.fa_assembly.RAST.CDS.286 and bin94.fa_assembly.RAST.CDS.951 and bin94.fa_assembly.RAST.CDS.951_mRNA and bin94.fa_assembly.RAST.CDS.285 and bin94.fa_assembly.RAST.CDS.286_mRNA and bin94.fa_assembly.RAST.CDS.285_mRNA) or (bin94.fa_assembly.RAST.CDS.1744 and bin94.fa_assembly.RAST.CDS.1744_mRNA)

5. Cytidine aminohydrolase, EC 3.5.4.5
   H2O + H+ + Cytidine -> NH3 + Uridine  (cytosol)
   Genes: bin94.fa_assembly.RAST.CDS.668 and bin94.fa_assembly.RAST.CDS.668_mRNA

6. 5-Methylcytosine aminohydrolase, EC 3.5.4.1
   H2O + H+ + 5-Methylcytosine -> NH3 + Thymine  (cytosol)
   Genes: bin94.fa_assembly.RAST.CDS.1600_mRNA and bin94.fa_assembly.RAST.CDS.1600

7. hydrogen-carbonate:L-glutamine amido-ligase (ADP-forming, carbamate-phosphorylating), EC 6.3.5.5
   H2O + 2 ATP + L-Glutamine + H2CO3 -> 2 ADP + Phosphate + L-Glutamate + 2 H+ + Carbamoylphosphate  (cytosol)
   Genes: bin94.fa_assembly.RAST.CDS.861 and bin94.fa_assembly.RAST.CDS.1714_mRNA and bin94.fa_assembly.RAST.CDS.1714 and bin94.fa_assembly.RAST.CDS.860 and bin94.fa_assembly.RAST.CDS.860_mRNA and bin94.fa_assembly.RAST.CDS.861_mRNA

8. Carbamoyl-phosphate:L-aspartate carbamoyltransferase, EC 2.1.3.2
   L-Aspartate + Carbamoylphosphate -> Phosphate + H+ + N-Carbamoyl-L-aspartate  (cytosol)
   Genes: bin94.fa_assembly.RAST.CDS.134 and bin94.fa_assembly.RAST.CDS.134_mRNA

9. ATP:CMP phosphotransferase, EC 2.7.4.14, 2.7.4.25
   ATP + CMP + H+ -> ADP + CDP  (cytosol)

10. ATP:CDP phosphotransferase, EC 2.7.4.6
   ATP + CDP -> ADP + CTP  (cytosol)

11. 2'-Deoxyuridine 5'-triphosphate:oxydized-thioredoxin 2'-oxidoreductase, EC 1.17.4.2
   CTP + trdrd -> H2O + dCTP + trdox  (cytosol)

12. dCTP nucleotidohydrolase, EC 3.6.1.65, 3.6.1.12, 3.6.1.9
   H2O + dCTP -> PPi + 2 H+ + dCMP  (cytosol)

13. 2'-Deoxycytidine 5'-monophosphate phosphohydrolase, EC 3.1.3.-, 3.1.3.5
   H2O + dCMP -> Phosphate + Deoxycytidine  (cytosol)
   Genes: (bin94.fa_assembly.RAST.CDS.286 and bin94.fa_assembly.RAST.CDS.951 and bin94.fa_assembly.RAST.CDS.951_mRNA and bin94.fa_assembly.RAST.CDS.285 and bin94.fa_assembly.RAST.CDS.286_mRNA and bin94.fa_assembly.RAST.CDS.285_mRNA) or (bin94.fa_assembly.RAST.CDS.1744 and bin94.fa_assembly.RAST.CDS.1744_mRNA)

14. Deoxycytidine aminohydrolase, EC 3.5.4.14, 3.5.4.5
   H2O + H+ + Deoxycytidine -> NH3 + Deoxyuridine  (cytosol)
   Genes: bin94.fa_assembly.RAST.CDS.668 and bin94.fa_assembly.RAST.CDS.668_mRNA

15. dCMP aminohydrolase, EC 3.5.4.12
   H2O + H+ + dCMP -> NH3 + dUMP  (cytosol)

16. ATP:dUMP phosphotransferase, EC 2.7.4.4, 2.7.4.9
   ATP + H+ + dUMP <-> ADP + dUDP  (cytosol)
   Genes: bin94.fa_assembly.RAST.CDS.1779 and bin94.fa_assembly.RAST.CDS.1778_mRNA and bin94.fa_assembly.RAST.CDS.79_mRNA and bin94.fa_assembly.RAST.CDS.1779_mRNA and bin94.fa_assembly.RAST.CDS.79 and bin94.fa_assembly.RAST.CDS.1778

17. 2'-Deoxyuridine 5'-monophosphate phosphohydrolase, EC 3.1.3.5
   H2O + dUMP -> Phosphate + Deoxyuridine  (cytosol)
   Genes: (bin94.fa_assembly.RAST.CDS.286 and bin94.fa_assembly.RAST.CDS.951 and bin94.fa_assembly.RAST.CDS.951_mRNA and bin94.fa_assembly.RAST.CDS.285 and bin94.fa_assembly.RAST.CDS.286_mRNA and bin94.fa_assembly.RAST.CDS.285_mRNA) or (bin94.fa_assembly.RAST.CDS.1744 and bin94.fa_assembly.RAST.CDS.1744_mRNA)

18. 5,10-Methylenetetrahydrofolate:dUMP C-methyltransferase, EC 2.1.1.45
   5-10-Methylenetetrahydrofolate + dUMP -> dTMP + Dihydrofolate  (cytosol)

19. Thymidylate 5'-phosphohydrolase, EC 3.1.3.35, 3.1.3.5
   H2O + dTMP -> Phosphate + Thymidine  (cytosol)
   Genes: (bin94.fa_assembly.RAST.CDS.286 and bin94.fa_assembly.RAST.CDS.951 and bin94.fa_assembly.RAST.CDS.951_mRNA and bin94.fa_assembly.RAST.CDS.285 and bin94.fa_assembly.RAST.CDS.286_mRNA and bin94.fa_assembly.RAST.CDS.285_mRNA) or (bin94.fa_assembly.RAST.CDS.1744 and bin94.fa_assembly.RAST.CDS.1744_mRNA)

20. ATP:dTMP phosphotransferase, EC 2.7.4.12, 2.7.4.9, 2.7.4.13
   ATP + H+ + dTMP <-> ADP + dTDP  (cytosol)
   Genes: bin94.fa_assembly.RAST.CDS.1779 and bin94.fa_assembly.RAST.CDS.1778_mRNA and bin94.fa_assembly.RAST.CDS.79_mRNA and bin94.fa_assembly.RAST.CDS.1779_mRNA and bin94.fa_assembly.RAST.CDS.79 and bin94.fa_assembly.RAST.CDS.1778

21. ATP:dTDP phosphotransferase, EC 2.7.4.6
   ATP + dTDP -> ADP + TTP  (cytosol)

22. CTP aminohydrolase, EC 3.5.4.13
   H2O + CTP + H+ -> NH3 + UTP  (cytosol)

23. Orotidine-5'-phosphate:diphosphate phospho-alpha-D-ribosyl-transferase, EC 2.4.2.10
   PRPP + Orotate -> PPi + H+ + Orotidylic acid  (cytosol)

24. orotidine-5'-phosphate carboxy-lyase (UMP-forming), EC 4.1.1.23
   H+ + Orotidylic acid -> CO2 + UMP  (cytosol)
   Genes: bin94.fa_assembly.RAST.CDS.135 and bin94.fa_assembly.RAST.CDS.135_mRNA

25. Uridine 5'-monophosphate phosphohydrolase, EC 3.1.3.5
   H2O + UMP -> Phosphate + Uridine  (cytosol)
   Genes: (bin94.fa_assembly.RAST.CDS.286 and bin94.fa_assembly.RAST.CDS.951 and bin94.fa_assembly.RAST.CDS.951_mRNA and bin94.fa_assembly.RAST.CDS.285 and bin94.fa_assembly.RAST.CDS.286_mRNA and bin94.fa_assembly.RAST.CDS.285_mRNA) or (bin94.fa_assembly.RAST.CDS.1744 and bin94.fa_assembly.RAST.CDS.1744_mRNA)

26. ATP:UDP phosphotransferase, EC 2.7.4.6
   ATP + UDP -> ADP + UTP  (cytosol)

Genes: bin94.fa_assembly.RAST.CDS.286, bin94.fa_assembly.RAST.CDS.951, bin94.fa_assembly.RAST.CDS.951_mRNA, bin94.fa_assembly.RAST.CDS.285, bin94.fa_assembly.RAST.CDS.286_mRNA, bin94.fa_assembly.RAST.CDS.285_mRNA, bin94.fa_assembly.RAST.CDS.1744, bin94.fa_assembly.RAST.CDS.1744_mRNA, bin94.fa_assembly.RAST.CDS.135, bin94.fa_assembly.RAST.CDS.135_mRNA, bin94.fa_assembly.RAST.CDS.1600_mRNA, bin94.fa_assembly.RAST.CDS.1600, bin94.fa_assembly.RAST.CDS.133, bin94.fa_assembly.RAST.CDS.133_mRNA, bin94.fa_assembly.RAST.CDS.134, bin94.fa_assembly.RAST.CDS.134_mRNA, bin94.fa_assembly.RAST.CDS.861, bin94.fa_assembly.RAST.CDS.1714_mRNA, bin94.fa_assembly.RAST.CDS.1714, bin94.fa_assembly.RAST.CDS.860, bin94.fa_assembly.RAST.CDS.860_mRNA, bin94.fa_assembly.RAST.CDS.861_mRNA, bin94.fa_assembly.RAST.CDS.262_mRNA, bin94.fa_assembly.RAST.CDS.425, bin94.fa_assembly.RAST.CDS.262, bin94.fa_assembly.RAST.CDS.425_mRNA, bin94.fa_assembly.RAST.CDS.1779, bin94.fa_assembly.RAST.CDS.1778_mRNA, bin94.fa_assembly.RAST.CDS.79_mRNA, bin94.fa_assembly.RAST.CDS.1779_mRNA, bin94.fa_assembly.RAST.CDS.79, bin94.fa_assembly.RAST.CDS.1778, bin94.fa_assembly.RAST.CDS.668, bin94.fa_assembly.RAST.CDS.668_mRNA

Subsystem: Pyrimidine metabolism